Arginine and proline metabolism in Homo sapiens
Subsystem of blankName (QuantitativeBiology/ai-hackathon-humangem), a genome-scale metabolic model of Homo sapiens. It holds 99 reactions and 58 genes.

- citrulline + H+ + Pi <=> carbamoyl-phosphate + ornithine in the mitochondria. Carbamoyl-phosphate:L-ornithine carbamoyltransferase (EC 2.1.3.3), encoded by OTC. PMID 12788037, 893420.
- AKG + ornithine <=> glutamate + L-glutamate 5-semialdehyde in the mitochondria. L-Ornithine:2-oxo-acid aminotransferase (EC 2.6.1.13), encoded by OAT. PMID 11465067, 3816496, 6819292.
- glutamate + 2 H+ + NADH <=> H2O + L-glutamate 5-semialdehyde + NAD+ in the mitochondria. L-glutamate gamma-semialdehyde:NAD+ oxidoreductase (EC 1.5.1.12), encoded by ALDH4A1. PMID 1286669, 2211729.
- 1-pyrroline-5-carboxylate + H+ + H2O <=> L-glutamate 5-semialdehyde in the mitochondria. MAR03820 (EC 1.5.1.12), encoded by ALDH4A1. PMID 1286669, 2211729, 8621661.
- ATP + glutamate => ADP + glutamyl-5-phosphate in the mitochondria. ATP:L-glutamate 5-phosphotransferase (EC 2.7.2.11), encoded by ALDH18A1. PMID 10736367, 8761662.
- glutamyl-5-phosphate + H+ + NADPH => L-glutamate 5-semialdehyde + NADP+ + Pi in the mitochondria. L-glutamate-5-semialdehyde:NADP+ 5-oxidoreductase (phosphorylating) (EC 1.2.1.41), encoded by ALDH18A1. PMID 10736367, 8761662.
- acetyl-CoA + glutamate => CoA + H+ + N-acetyl-L-glutamate in the mitochondria. acetyl-CoA:L-glutamate N-acetyltransferase, encoded by NAGS.
- arginine + H2O => ornithine + urea in the cytosol. L-Arginine amidinohydrolase (EC 3.5.3.1), encoded by ARG1. PMID 12055339, 3583682, 743206, 9144563.
- H+ + ornithine => CO2 + putrescine in the cytosol. L-ornithine carboxy-lyase (putrescine-forming) (EC 4.1.1.17), encoded by ODC1. PMID 10623504, 15670771, 6853503, 8608396.
- putrescine + S-adenosylmethioninamine => 5-methylthioadenosine + H+ + spermidine in the cytosol. S-adenosylmethioninamine:putrescine 3-aminopropyltransferase (EC 2.5.1.16), encoded by SRM. PMID 2730590, 3109311.
- 5-methylthioadenosine + Pi => adenine + methylthioribose-1p in the cytosol. S-methyl-5'-thioadenosine:phosphate S-methyl-5-thio-alpha-D-ribosyl-transferase (EC 2.4.2.28), encoded by MTAP. PMID 1903946, 415762, 5378381, 7732755.
- S-adenosylmethioninamine + spermidine => 5-methylthioadenosine + H+ + spermine in the cytosol. S-adenosylmethioninamine:spermidine 3-aminopropyltransferase (EC 2.5.1.16, 2.5.1.22), encoded by SMS or SRM. PMID 2730590, 3109311.
- CoA + H+ + N1-acetylspermine <=> acetyl-CoA + spermine in the cytosol. MAR06929 (EC 2.3.1.57), encoded by SAT1 or SAT2. PMID 10978316.
- CoA + H+ + N1-acetylspermidine <=> acetyl-CoA + spermidine in the cytosol. MAR06938 (EC 2.3.1.57), encoded by SAT1 or SAT2. PMID 10978316.
- CoA + H+ + N8-acetylspermidine <=> acetyl-CoA + spermidine in the cytosol. MAR06940, no gene assigned.
- CoA + H+ + N1,N12-diacetylspermine <=> acetyl-CoA + N1-acetylspermine in the cytosol. MAR06956, no gene assigned.
- CoA + H+ + N1,N8-diacetylspermidine <=> acetyl-CoA + N1-acetylspermidine in the cytosol. MAR06960, no gene assigned.
- acetyl-CoA + putrescine => CoA + H+ + N-acetylputrescine in the cytosol. acetyl-CoA:putrescine N-acetyltransferase (EC 2.3.1.57), encoded by SAT1 or SAT2.
- H2O + N-acetylputrescine + O2 => H+ + H2O2 + N4-acetylaminobutanal + NH3 in the cytosol. N-Acetylputrescine:oxygen oxidoreductase(deaminating)(flavin-containing) (EC 1.4.3.4), encoded by AOC1 or MAOB or AOC3 or AOC2 or MAOA.
- H2O + N4-acetylaminobutanal + NAD+ => 4-acetamidobutanoate + 2 H+ + NADH in the cytosol. N4-Acetylaminobutanal:NAD+ oxidoreductase (EC 1.2.1.3), encoded by ALDH3A2 or ALDH2 or ALDH1B1 or ALDH9A1 or ALDH7A1.
- H2O + N1-acetylspermidine + O2 => acetamidopropanal + H2O2 + putrescine in the cytosol. N1-acetylspermidine:oxygen oxidoreductase (3-acetamidopropanal-forming) (EC 1.5.3.13, 1.5.3.16), encoded by SMOX or PAOX. PMID 11454677, 9359869, 11454677, 9359869, 9359869, 11454677, 11454677, 9359869, 9359869, 11454677, 11454677, 9359869, 11454677, 9359869, 11454677, 9359869, 9359869, 11454677, 11454677, 9359869.
- H2O + O2 + putrescine => 4-aminobutanal + H+ + H2O2 + NH3 in the cytosol. Putrescine:oxygen oxidoreductase (deaminating) (EC 1.4.3.22), encoded by AOC1 or AOC2.
- H2O + N1-acetylspermine + O2 => acetamidopropanal + H2O2 + spermidine in the cytosol. N1-acetylspermine:oxygen oxidoreductase (3-acetamidopropanal-forming) (EC 1.5.3.13, 1.5.3.16), encoded by SMOX or PAOX. PMID 11454677, 9359869, 9359869, 11454677, 11454677, 9359869, 11454677, 9359869, 11454677, 9359869, 11454677, 9359869, 9359869, 11454677, 11454677, 9359869, 9359869, 11454677, 11454677, 9359869.
- H2O + O2 + spermidine => H+ + H2O2 + NH3 + spermidine monoaldehyde 1 in the cytosol. MAR06941 (EC 1.4.3.6, 1.4.3.21, 1.4.3.22), encoded by AOC1 or AOC3 or AOC2. PMID 10047787, 7040832.
- H2O + O2 + spermidine monoaldehyde 1 => H+ + H2O2 + NH3 + spermidine dialdehyde in the cytosol. MAR06947 (EC 1.4.3.6, 1.4.3.21, 1.4.3.22), encoded by AOC1 or AOC3 or AOC2. PMID 7040832, 10047787.
- H2O + NAD+ + spermidine monoaldehyde 1 => 2 H+ + NADH + putreanine in the cytosol. MAR06953 (EC 1.2.1.-), encoded by FAR2 or ALDH8A1 or FAR1. PMID 7040832, 10047787.
- H2O + O2 + spermidine => H+ + H2O2 + NH3 + spermidine monoaldehyde 2 in the cytosol. MAR06944 (EC 1.4.3.6, 1.4.3.21, 1.4.3.22), encoded by AOC1 or AOC3 or AOC2. PMID 7040832, 10047787.
- H2O + O2 + spermidine monoaldehyde 2 => H+ + H2O2 + NH3 + spermidine dialdehyde in the cytosol. MAR06950 (EC 1.4.3.6, 1.4.3.21, 1.4.3.22), encoded by AOC1 or AOC3 or AOC2. PMID 10047787, 7040832.
- H2O + NAD+ + spermidine monoaldehyde 2 => 2 H+ + isoputreanine + NADH in the cytosol. MAR06954 (EC 1.2.1.-), encoded by FAR2 or ALDH8A1 or FAR1. PMID 7040832, 10047787.
- dehydrospermidine + H+ + NADH <=> NAD+ + spermidine in the cytosol. spermidine:NAD+ oxidoreductase (EC 2.5.1.46), encoded by DHPS. PMID 9188485, 9188485, 9188485, 9188485.
- 1,3-diaminopropane + deoxyhypusine <=> lysine + spermidine in the cytosol. MAR06967 (EC 2.5.1.46), encoded by DHPS. PMID 9188485, 9188485, 9188485, 9188485.
- H2O + O2 + spermine => H+ + H2O2 + NH3 + spermine monoaldehyde in the cytosol. MAR06931 (EC 1.4.3.6, 1.4.3.21, 1.4.3.22), encoded by AOC1 or AOC3 or AOC2. PMID 7040832, 10047787.
- H2O + O2 + spermine monoaldehyde => H+ + H2O2 + NH3 + spermine dialdehyde in the cytosol. MAR06934 (EC 1.4.3.6, 1.4.3.21, 1.4.3.22), encoded by AOC1 or AOC3 or AOC2. PMID 10047787, 7040832.
- 2 H+ + NADH + spermic acid 1 <=> H2O + NAD+ + spermine monoaldehyde in the cytosol. MAR06973 (EC 1.2.1.-), encoded by FAR2 or ALDH8A1 or FAR1. PMID 10047787, 7040832.
- H2O + N-acetylornithine <=> acetate + ornithine in the cytosol. N2-Acetyl-L-ornithine amidohydrolase (EC 3.5.1.14), encoded by ACY1.
- arginine + H2O => citrulline + H+ + NH3 in the cytosol. L-Arginine iminohydrolase (EC 3.5.3.6), no gene assigned.
- CO2 + H2O <=> H+ + HCO3- in the mitochondria. carbonate hydro-lyase (carbon-dioxide-forming) (EC 4.2.1.1), encoded by CA5B or CA5A.
- H+ + SAM => CO2 + S-adenosylmethioninamine in the cytosol. S-adenosyl-L-methionine carboxy-lyase [S-adenosyl 3-(methylsulfanyl)propylamine-forming] (EC 4.1.1.50), encoded by AMD1. PMID 1764068.
- arginine + H+ + NADPH + O2 <=> H2O + N-(omega)-hydroxyarginine + NADP+ in the cytosol. L-arginine,NADPH:oxygen oxidoreductase (N-(omega)-hydroxyarginine-forming) (EC 1.14.13.39), encoded by NOS2 or NOS1 or NOS3. PMID 11125020, 7515853.
- 2 N-(omega)-hydroxyarginine + NADPH + 2 O2 => 2 citrulline + H+ + 2 H2O + NADP+ + 2 NO in the cytosol. N-(omega)-Hydroxyarginine,NADPH:oxygen oxidoreductase (nitric-oxide-forming) (EC 1.14.13.39), encoded by NOS2 or NOS1 or NOS3.
- arginine + H+ => agmatine + CO2 in the mitochondria. L-arginine carboxy-lyase (agmatine-forming) (EC 4.1.1.19), encoded by AZIN2. PMID 10800966, 14738999.
- agmatine + H2O => putrescine + urea in the mitochondria. Agmatine amidinohydrolase (EC 3.5.3.11), encoded by AGMAT. PMID 11804860, 14648699.
- H+ + ornithine => CO2 + putrescine in the extracellular. L-ornithine carboxy-lyase (putrescine-forming) (EC 4.1.1.17), encoded by ODC1. PMID 10623504, 15670771, 6853503, 8608396.
- H2O + O2 + putrescine => 4-aminobutanal + H+ + H2O2 + NH3 in the extracellular. Putrescine:oxygen oxidoreductase (deaminating) (EC 1.4.3.10, 1.4.3.6), encoded by AOC1 or AOC3 or AOC2. PMID 12072962, 15795708, 17006978, 6403048.
- creatine + H+ + SAH <=> guanidinoacetate + SAM in the cytosol. S-Adenosyl-L-methionine:guanidinoacetate N-methyltransferase (EC 2.1.1.2), encoded by GAMT. PMID 11165387, 12969151, 13192118, 15465786, 8547310.
- H2O + O2 + spermine => H+ + H2O2 + NH3 + spermine monoaldehyde in the extracellular. MAR06932 (EC 1.4.3.6, 1.4.3.21, 1.4.3.22), encoded by AOC1 or AOC3 or AOC2. PMID 7040832, 10047787.
- H2O + O2 + spermine monoaldehyde => H+ + H2O2 + NH3 + spermine dialdehyde in the extracellular. MAR06935 (EC 1.4.3.6, 1.4.3.21, 1.4.3.22), encoded by AOC1 or AOC3 or AOC2. PMID 10047787, 7040832.
- H2O + O2 + spermidine => H+ + H2O2 + NH3 + spermidine monoaldehyde 1 in the extracellular. MAR06942 (EC 1.4.3.6, 1.4.3.21, 1.4.3.22), encoded by AOC1 or AOC3 or AOC2. PMID 10047787, 7040832.
- H2O + O2 + spermidine monoaldehyde 1 => H+ + H2O2 + NH3 + spermidine dialdehyde in the extracellular. MAR06948 (EC 1.4.3.6, 1.4.3.21, 1.4.3.22), encoded by AOC1 or AOC3 or AOC2. PMID 7040832, 10047787.
- H2O + O2 + spermidine => H+ + H2O2 + NH3 + spermidine monoaldehyde 2 in the extracellular. MAR06945 (EC 1.4.3.6, 1.4.3.21, 1.4.3.22), encoded by AOC1 or AOC3 or AOC2. PMID 7040832, 10047787.
- H2O + O2 + spermidine monoaldehyde 2 => H+ + H2O2 + NH3 + spermidine dialdehyde in the extracellular. MAR06951 (EC 1.4.3.6, 1.4.3.21, 1.4.3.22), encoded by AOC1 or AOC3 or AOC2. PMID 10047787, 7040832.
- 1-pyrroline + H2O <=> 4-aminobutanal in the mitochondria. MAR06955 (EC 2.6.1.82), no gene assigned. PMID 7040832, 10047787.
- 4-aminobutanal + H2O + NADP+ => 4-aminobutyrate + 2 H+ + NADPH in the mitochondria. 4-Aminobutyraldehyde:NAD+ oxidoreductase (EC 1.2.1.3), encoded by ALDH3A2 or ALDH2 or ALDH1B1 or ALDH9A1 or ALDH7A1. PMID 10467734, 11790142, 4817964, 8155713, 8645224, 8786138.
- CoA + H+ + N1,N12-diacetylspermine <=> acetyl-CoA + N1-acetylspermine in the peroxisome. MAR06957, no gene assigned.
- CoA + H+ + N1-acetylspermine <=> acetyl-CoA + spermine in the peroxisome. MAR06930 (EC 2.3.1.57), encoded by SAT1 or SAT2. PMID 10978316.
- CoA + H+ + N1-acetylspermidine <=> acetyl-CoA + spermidine in the peroxisome. MAR06939 (EC 2.3.1.57), encoded by SAT1 or SAT2. PMID 10978316.
- FAD + H2O + spermidine => FADH2 + H+ + NH3 + spermidine monoaldehyde 1 in the peroxisome. MAR06943 (EC 1.4.3.6, 1.4.3.21, 1.4.3.22), encoded by AOC1 or AOC3 or AOC2. PMID 10047787, 7040832.
- FAD + H2O + spermidine monoaldehyde 1 => FADH2 + H+ + NH3 + spermidine dialdehyde in the peroxisome. MAR06949 (EC 1.4.3.6, 1.4.3.21, 1.4.3.22), encoded by AOC1 or AOC3 or AOC2. PMID 7040832, 10047787.
- FAD + H2O + spermidine => FADH2 + H+ + NH3 + spermidine monoaldehyde 2 in the peroxisome. MAR06946 (EC 1.4.3.6, 1.4.3.21, 1.4.3.22), encoded by AOC1 or AOC3 or AOC2. PMID 7040832, 10047787.
- FAD + H2O + spermidine monoaldehyde 2 => FADH2 + H+ + NH3 + spermidine dialdehyde in the peroxisome. MAR06952 (EC 1.4.3.6, 1.4.3.21, 1.4.3.22), encoded by AOC1 or AOC3 or AOC2. PMID 10047787, 7040832.
- FAD + H2O + spermine => FADH2 + H+ + NH3 + spermine monoaldehyde in the peroxisome. MAR06933 (EC 1.4.3.6, 1.4.3.21, 1.4.3.22), encoded by AOC1 or AOC3 or AOC2. PMID 7040832, 10047787.
- FAD + H2O + spermine monoaldehyde => FADH2 + H+ + NH3 + spermine dialdehyde in the peroxisome. MAR06936 (EC 1.4.3.6, 1.4.3.21, 1.4.3.22), encoded by AOC1 or AOC3 or AOC2. PMID 10047787, 7040832.
- FAD + H2O + N1-acetylspermine => acetamidopropanal + FADH2 + spermidine in the peroxisome. N1-acetylspermine:oxygen oxidoreductase (3-acetamidopropanal-forming) (EC 1.5.3.13, 1.5.3.16), encoded by SMOX or PAOX. PMID 11454677, 9359869, 9359869, 11454677, 11454677, 9359869, 11454677, 9359869, 11454677, 9359869, 11454677, 9359869, 9359869, 11454677, 11454677, 9359869, 9359869, 11454677, 11454677, 9359869.
- H2O + N1,N12-diacetylspermine + O2 => acetamidopropanal + H2O2 + N1-acetylspermidine in the cytosol. MAR06963 (EC 1.5.3.13, 1.5.3.16), encoded by SMOX or PAOX. PMID 11454677, 9359869, 9359869, 9359869, 11454677, 9359869, 11454677, 11454677, 9359869, 9359869, 11454677, 9359869, 11454677, 11454677, 9359869, 11454677, 9359869, 11454677, 9359869, 11454677.
- FAD + H2O + N1,N12-diacetylspermine => acetamidopropanal + FADH2 + N1-acetylspermidine in the peroxisome. MAR06964 (EC 1.5.3.13, 1.5.3.16), encoded by SMOX or PAOX. PMID 11454677, 9359869, 9359869, 9359869, 11454677, 9359869, 11454677, 11454677, 9359869, 9359869, 11454677, 9359869, 11454677, 11454677, 9359869, 11454677, 9359869, 11454677, 9359869, 11454677.
- FAD + H2O + N1-acetylspermidine => acetamidopropanal + FADH2 + putrescine in the peroxisome. N1-acetylspermidine:oxygen oxidoreductase (3-acetamidopropanal-forming) (EC 1.5.3.13, 1.5.3.16), encoded by SMOX or PAOX. PMID 11454677, 9359869, 11454677, 9359869, 9359869, 11454677, 11454677, 9359869, 9359869, 11454677, 11454677, 9359869, 11454677, 9359869, 11454677, 9359869, 9359869, 11454677, 11454677, 9359869.
- 1,3-diaminopropane + 1-pyrroline <=> dehydrospermidine in the cytosol. MAR06966 (EC 2.5.1.46), encoded by DHPS. PMID 9188485, 9188485, 9188485, 9188485.
- arginine + H2O => ornithine + urea in the mitochondria. L-Arginine amidinohydrolase (EC 3.5.3.1), encoded by ARG2.
- ADP + creatine-phosphate + H+ <=> ATP + creatine in the mitochondria. MAR08427 (EC 2.7.3.2), encoded by CKM or CKMT2 or CKB or CKMT1A or CKMT1B.
- creatine-phosphate => creatinine + Pi in the cytosol. MAR08431, no gene assigned.
- FAD + sarcosine + THF => 5,10-methylene-THF + FADH2 + glycine in the mitochondria. MAR08432 (EC 1.5.8.3), encoded by SARDH.
- D-proline + O2 => 1-pyrroline-2-carboxylate + H+ + H2O2 in the cytosol. D-Proline:oxygen oxidoreductase (EC 1.4.3.3), encoded by DAO.
- 2,3-diketo-5-methylthiopentyl-1-phosphate + H2O + O2 => 4-methylthio-2-oxobutanoic acid + formate + 2 H+ + Pi in the cytosol. 2, 3-Diketo-5-Methylthio-1-Phosphopentane Degradation Reaction, no gene assigned. PMID 2543672.
- 4-methylthio-2-oxobutanoic acid + glutamine + 2 H+ => glutamate + methionine in the cytosol. MAR08607, no gene assigned.
- FAD + D-proline => FADH2 + H+ + 1-pyrroline-2-carboxylate in the peroxisome. D-Proline Oxidase, Perixosomal (EC 1.4.3.3), encoded by DAO. PMID 16141519.
- H2O + NAD+ + N4-acetylaminobutanal => 2 H+ + NADH + 4-acetamidobutanoate in the mitochondria. N4-Acetylaminobutanal:NAD+ Oxidoreductase, Mitochondrial (EC 1.5.1.12), encoded by ALDH2 or ALDH1B1 or ALDH4A1.
- O2 + AKG + proline => CO2 + succinate + trans-4-hydroxy-L-proline in the endoplasmic reticulum. L-Proline, 2-Oxoglutarate:Oxygen Oxidoreductase (4-Hydroxylating), Endoplasmatic Reticulum (EC 1.14.11.2), encoded by (P4HA1 and P4HB) or (P4HA2 and P4HB). PMID 12714038, 2543975, 3034602.
- arginine + 2 NADPH + 2 O2 => citrulline + 2 H2O + 2 NADP+ + NO in the cytosol. L-Arginine, NADPH:Oxygen Oxidoreductase (Nitric-Oxide-Forming) (EC 1.14.13.39), encoded by NOS2 or NOS1 or NOS3. PMID 11125020, 7515853.
- AKG + L-erythro-4-hydroxyglutamate => glutamate + 4-hydroxy-2-oxoglutarate in the cytosol. L-Erythro-4-Hydroxyglutamate:2-Oxoglutarate Aminotransferase (EC 2.6.1.1), encoded by GOT1. PMID 13948827.
- 1-pyrroline-5-carboxylate + H+ + H2O <=> L-glutamate 5-semialdehyde in the cytosol. MAR03819 (EC 1.5.1.12), encoded by ALDH4A1.
- 1-pyrroline-5-carboxylate + 2 H+ + NADPH => NADP+ + proline in the cytosol. L-Proline:NADP+ 5-oxidoreductase (EC 1.5.1.2), encoded by PYCR3 or PYCR2. PMID 12514185, 2722838, 3768405, 6250440.
- AKG + O2 + proline => CO2 + succinate + trans-4-hydroxy-L-proline in the cytosol. L-Proline,2-oxoglutarate:oxygen oxidoreductase (4-hydroxylating) (EC 1.14.11.2), encoded by P4HA2 or P4HA1 or P4HA3.
- NAD+ + trans-4-hydroxy-L-proline => 2 H+ + L-1-pyrroline-3-hydroxy-5-carboxylate + NADH in the cytosol. trans-4-Hydroxy-L-proline:NAD+ 5-oxidoreductase (EC 1.5.1.2), encoded by PYCR3 or PYCR2 or PYCR1. PMID 12514185, 3768405, 6250440, 675382.
- NADP+ + trans-4-hydroxy-L-proline => 2 H+ + L-1-pyrroline-3-hydroxy-5-carboxylate + NADPH in the cytosol. trans-4-Hydroxy-L-proline:NADP+ 5-oxidoreductase (EC 1.5.1.2), encoded by PYCR3 or PYCR2 or PYCR1. PMID 12514185, 3768405, 6250440, 675382.
- FAD + proline => 1-pyrroline-5-carboxylate + FADH2 + H+ in the cytosol. L-proline:(acceptor) oxidoreductase (EC 1.5.99.8), encoded by PRODH2.
- 1-pyrroline-5-carboxylate + 2 H+ + NADH => NAD+ + proline in the cytosol. L-Proline:NAD+ 5-oxidoreductase (EC 1.5.1.2), encoded by PYCR3 or PYCR2. PMID 12376638, 12514185, 16730026, 3768405, 6250440, 9003320.
- 1-pyrroline-5-carboxylate + 2 H+ + NADH => NAD+ + proline in the mitochondria. L-Proline:NAD+ 5-oxidoreductase (EC 1.5.1.2), encoded by PYCR2 or PYCR1.
- AKG + O2 + proline => CO2 + succinate + trans-4-hydroxy-L-proline in the mitochondria. L-Proline,2-oxoglutarate:oxygen oxidoreductase (4-hydroxylating) (EC 1.14.11.2), encoded by P4HA2 or P4HA1 or P4HA3.
- NAD+ + trans-4-hydroxy-L-proline => 2 H+ + L-1-pyrroline-3-hydroxy-5-carboxylate + NADH in the mitochondria. trans-4-Hydroxy-L-proline:NAD+ 5-oxidoreductase (EC 1.5.1.2), encoded by PYCR3 or PYCR2 or PYCR1. PMID 12514185, 3768405, 6250440, 675382.
- 2 H2O + L-1-pyrroline-3-hydroxy-5-carboxylate + NAD+ => H+ + L-erythro-4-hydroxyglutamate + NADH in the mitochondria. L-1-pyrroline-3-hydroxy-5-carboxylate:NAD+ oxidoreductase (EC 1.5.1.12), encoded by ALDH4A1. PMID 1286669, 15535970, 2211729.
- AKG + L-erythro-4-hydroxyglutamate => 4-hydroxy-2-oxoglutarate + glutamate in the mitochondria. L-erythro-4-hydroxyglutamate:2-oxoglutarate aminotransferase (EC 2.6.1.1, 2.6.1.23), encoded by GOT1 or GOT2.
- 4-hydroxy-2-oxoglutarate => glyoxalate + pyruvate in the mitochondria. 4-hydroxy-2-oxoglutarate glyoxylate-lyase (pyruvate-forming) (EC 4.1.3.16), encoded by HOGA1.
- 2 H+ + L-erythro-4-hydroxyglutamate + NADH <=> H2O + L-4-hydroxyglutamate semialdehyde + NAD+ in the mitochondria. L-erythro-4-Hydroxyglutamate:NAD+ oxidoreductase (EC 1.5.1.12), encoded by ALDH4A1.
- H+ + H2O + L-1-pyrroline-3-hydroxy-5-carboxylate <=> L-4-hydroxyglutamate semialdehyde in the mitochondria. MAR08096 (EC 1.5.1.12), encoded by ALDH4A1.
- L-erythro-4-hydroxyglutamate + OAA => 4-hydroxy-2-oxoglutarate + aspartate in the mitochondria. D-aspartate:2-oxoglutarate aminotransferase (EC 2.6.1.21), encoded by GOT2.
- 2 H2O + L-1-pyrroline-3-hydroxy-5-carboxylate + NADP+ => H+ + L-erythro-4-hydroxyglutamate + NADPH in the mitochondria. L-1-pyrroline-3-hydroxy-5-carboxylate:NADP+ oxidoreductase (EC 1.5.1.12), encoded by ALDH4A1. PMID 1286669, 2211729.
- NADP+ + trans-4-hydroxy-L-proline => 2 H+ + L-1-pyrroline-3-hydroxy-5-carboxylate + NADPH in the mitochondria. trans-4-Hydroxy-L-proline:NADP+ 5-oxidoreductase (EC 1.5.1.2), encoded by PYCR3 or PYCR2 or PYCR1. PMID 12514185, 3768405, 6250440, 675382.
- FAD + proline => 1-pyrroline-5-carboxylate + FADH2 + H+ in the mitochondria. L-proline:(acceptor) oxidoreductase (EC 1.5.99.8), encoded by PRODH or PRODH2. PMID 18506409.
- 1-pyrroline-5-carboxylate + 2 H+ + NADPH => NADP+ + proline in the mitochondria. L-Proline:NADP+ 5-oxidoreductase (EC 1.5.1.2), encoded by PYCR2 or PYCR1.

Genes: ALDH4A1, OAT, OTC, ARG1, PYCR3, PYCR2, PYCR1, ALDH18A1, CA5B, CA5A, NOS2, NOS1, NOS3, AMD1, SRM, SMS, AZIN2, ODC1, AOC1, AOC3, AOC2, AGMAT, GAMT, ALDH3A2, ALDH2, ALDH1B1, ALDH9A1, ALDH7A1, P4HA2, P4HA1, P4HA3, GOT1, GOT2, HOGA1, MTAP, SAT1, SAT2, FAR2, ALDH8A1, FAR1, SMOX, PAOX, DHPS, NAGS, ACY1, ARG2, CKM, CKMT2, CKB, CKMT1A, CKMT1B, SARDH, MAOB, MAOA, DAO, PRODH2, PRODH, P4HB